Transport in Paenibacillus bovis
Subsystem of KBase model GCF_001421015.1, a genome-scale metabolic model of Paenibacillus bovis. It holds 78 reactions and 93 genes.
The model file names no subsystems; reactions are grouped by the subsystem or pathway that their identifiers have in BiGG, VMH, KEGG or MetaCyc, so a group may be only a fragment of its pathway.

- H+ [extracellular space] + Fumarate [extracellular space] <-> H+ [cytosol] + Fumarate [cytosol]. Transport of dicarboxylates, extracellular (EC 2.A.56.-.-), encoded by AR543_RS19165.
- Succinate [extracellular space] + H+ [extracellular space] <-> Succinate [cytosol] + H+ [cytosol]. Transport of succinate, extracellular (EC 2.A.56.-.-), encoded by AR543_RS19165.
- H2O [cytosol] + ATP [cytosol] + L-methionine R-oxide [extracellular space] -> ADP [cytosol] + Phosphate [cytosol] + H+ [cytosol] + L-methionine R-oxide [cytosol]. L-methionine R-oxide transport via ABC system, encoded by AR543_RS06950 and AR543_RS20700 and AR543_RS20695 and AR543_RS06955.
- H2O [cytosol] + ATP [cytosol] + Pb [cytosol] -> ADP [cytosol] + Phosphate [cytosol] + H+ [cytosol] + Pb [extracellular space]. Lead (Pb+2) ABC transporter, encoded by AR543_RS14760 and AR543_RS04570.
- Glycine [extracellular space] + H+ [extracellular space] <-> Glycine [cytosol] + H+ [cytosol]. glycine transport in/out via proton symport (EC 2.A.3.1.-), encoded by AR543_RS02510.
- H+ [extracellular space] + ARSENOBETAINE [extracellular space] <-> H+ [cytosol] + ARSENOBETAINE [cytosol]. arsenobetaine transport in via proton symport, encoded by AR543_RS11795.
- H2O [cytosol] + ATP [cytosol] + L-alanylglycine [extracellular space] -> ADP [cytosol] + Phosphate [cytosol] + H+ [cytosol] + L-alanylglycine [cytosol]. oligopeptide-transporting ATPase (EC 3.6.3.23, 3.A.1.5.-), encoded by (AR543_RS15350 and AR543_RS05005 and AR543_RS17920) or (AR543_RS17925 and AR543_RS04995 and AR543_RS15340 and AR543_RS06400) or (AR543_RS15355 and AR543_RS05000) or AR543_RS08185 or (AR543_RS04985 and AR543_RS14505 and AR543_RS17935 and AR543_RS06390 and AR543_RS11920 and AR543_RS15335).
- H2O [cytosol] + ATP [cytosol] + ala-L-Thr-L [extracellular space] -> ADP [cytosol] + Phosphate [cytosol] + H+ [cytosol] + ala-L-Thr-L [cytosol]. Dipeptide transport via ABC system (ala-thr) (EC 3.A.1.5.-), encoded by (AR543_RS15350 and AR543_RS05005 and AR543_RS17920) or (AR543_RS17925 and AR543_RS04995 and AR543_RS15340 and AR543_RS06400) or (AR543_RS15355 and AR543_RS05000) or AR543_RS08185 or (AR543_RS04985 and AR543_RS14505 and AR543_RS17935 and AR543_RS06390 and AR543_RS11920 and AR543_RS15335).
- PPi [cytosol] + H+ [cytosol] -> PPi [extracellular space] + H+ [extracellular space]. phosphate ABC transporter permease protein, encoded by AR543_RS06215.
- H2O [cytosol] + ATP [cytosol] + ala-L-glu-L [extracellular space] -> ADP [cytosol] + Phosphate [cytosol] + H+ [cytosol] + ala-L-glu-L [cytosol]. Dipeptide transport via ABC system (ala-glu) (EC 3.A.1.5.-), encoded by (AR543_RS05005 and AR543_RS15350 and AR543_RS17920) or (AR543_RS17925 and AR543_RS04995 and AR543_RS15340 and AR543_RS06400) or (AR543_RS15355 and AR543_RS05000) or AR543_RS08185 or (AR543_RS04985 and AR543_RS14505 and AR543_RS17935 and AR543_RS06390 and AR543_RS11920 and AR543_RS15335).
- Phosphoenolpyruvate [cytosol] + Salicin [extracellular space] <-> Pyruvate [cytosol] + Salicin-6P [cytosol]. salicin transport via PEP:Pyr PTS, encoded by AR543_RS00245 and AR543_RS17570 and AR543_RS00405 and AR543_RS19430 and AR543_RS12785 and AR543_RS09990 and AR543_RS02325 and AR543_RS19425 and AR543_RS15400.
- H2O [cytosol] + ATP [cytosol] + LACT [extracellular space] -> ADP [cytosol] + Phosphate [cytosol] + H+ [cytosol] + LACT [cytosol]. ATP phosphohydrolase (disaccharide-importing) (EC 3.6.3.18), encoded by AR543_RS05555 and AR543_RS05550 and AR543_RS05545.
- H+ [extracellular space] + L-Leucine [extracellular space] <-> H+ [cytosol] + L-Leucine [cytosol]. Branched chain amino acid:H+ symporter (Leucine), encoded by AR543_RS14870.
- H+ [extracellular space] + chromate [cytosol] <-> H+ [cytosol] + chromate [extracellular space]. chromate transport out via proton antiport (EC 2.A.51.-.-), encoded by AR543_RS04795 and AR543_RS04790.
- H2O [cytosol] + ATP [cytosol] + Cys-Gly [extracellular space] -> ADP [cytosol] + Phosphate [cytosol] + H+ [cytosol] + Cys-Gly [cytosol]. oligopeptide-transporting ATPase (EC 3.6.3.23, 3.A.1.5.-), encoded by (AR543_RS15350 and AR543_RS05005 and AR543_RS17920) or (AR543_RS17925 and AR543_RS04995 and AR543_RS15340 and AR543_RS06400) or (AR543_RS15355 and AR543_RS05000) or AR543_RS08185 or (AR543_RS04985 and AR543_RS14505 and AR543_RS17935 and AR543_RS06390 and AR543_RS11920 and AR543_RS15335).
- NH3 [extracellular space] <-> NH3 [cytosol]. Ammonia transport via diffusion, encoded by AR543_RS10430.
- H2O [cytosol] + ATP [cytosol] + hexanesulfonate [extracellular space] -> ADP [cytosol] + Phosphate [cytosol] + H+ [cytosol] + hexanesulfonate [cytosol]. hexanesulfonate transport via ABC system, encoded by AR543_RS13145 and AR543_RS13140.
- H2O [cytosol] + ATP [cytosol] + Gly-Met [extracellular space] -> ADP [cytosol] + Phosphate [cytosol] + H+ [cytosol] + Gly-Met [cytosol]. oligopeptide-transporting ATPase (EC 3.6.3.23, 3.A.1.5.-), encoded by (AR543_RS15350 and AR543_RS05005 and AR543_RS17920) or (AR543_RS17925 and AR543_RS04995 and AR543_RS15340 and AR543_RS06400) or (AR543_RS15355 and AR543_RS05000) or AR543_RS08185 or (AR543_RS04985 and AR543_RS14505 and AR543_RS17935 and AR543_RS06390 and AR543_RS11920 and AR543_RS15335).
- 0.5 O2 [cytosol] + 2.5 H+ [cytosol] + Ubiquinol-8 [cytosol] -> H2O [cytosol] + 2.5 H+ [extracellular space] + Ubiquinone-8 [cytosol]. cytochrome oxidase bo3 (ubiquinol-8: 2.5 protons), encoded by AR543_RS21410 or AR543_RS21400 or AR543_RS21395 or AR543_RS21405 or AR543_RS20535.
- H2O [cytosol] + ATP [cytosol] + ala-L-asp-L [extracellular space] -> ADP [cytosol] + Phosphate [cytosol] + H+ [cytosol] + ala-L-asp-L [cytosol]. oligopeptide-transporting ATPase (EC 3.6.3.23, 3.A.1.5.-), encoded by (AR543_RS05005 and AR543_RS15350 and AR543_RS17920) or (AR543_RS17925 and AR543_RS04995 and AR543_RS15340 and AR543_RS06400) or (AR543_RS15355 and AR543_RS05000) or AR543_RS08185 or (AR543_RS04985 and AR543_RS14505 and AR543_RS17935 and AR543_RS06390 and AR543_RS11920 and AR543_RS15335).
- H+ [extracellular space] + L-Isoleucine [extracellular space] <-> H+ [cytosol] + L-Isoleucine [cytosol]. Branched chain amino acid:H+ symporter (Isoleucine), encoded by AR543_RS14870.
- H+ [extracellular space] + Melibiose [extracellular space] <-> H+ [cytosol] + Melibiose [cytosol]. melibiose transport in via symport, encoded by AR543_RS22370.
- H2O [cytosol] + ATP [cytosol] + Gly-Phe [extracellular space] -> ADP [cytosol] + Phosphate [cytosol] + H+ [cytosol] + Gly-Phe [cytosol]. Gly-Phe ABC transporters (EC 3.A.1.5.-), encoded by (AR543_RS05005 and AR543_RS15350 and AR543_RS17920) or (AR543_RS17925 and AR543_RS04995 and AR543_RS15340 and AR543_RS06400) or (AR543_RS15355 and AR543_RS05000) or AR543_RS08185 or (AR543_RS04985 and AR543_RS14505 and AR543_RS17935 and AR543_RS06390 and AR543_RS11920 and AR543_RS15335).
- H+ [extracellular space] + D-Serine [extracellular space] <-> H+ [cytosol] + D-Serine [cytosol]. D-serine transport via proton symport (EC 2.A.3.1.-), encoded by AR543_RS02510.
- L-Serine [extracellular space] + H+ [extracellular space] <-> L-Serine [cytosol] + H+ [cytosol]. SERt2 (EC 2.A.42.-.-), encoded by AR543_RS02510.
- H2O [cytosol] + ATP [cytosol] + Ferrichrome [extracellular space] -> ADP [cytosol] + Phosphate [cytosol] + H+ [cytosol] + Ferrichrome [cytosol]. ferrichrome transport via ABC system, encoded by (AR543_RS21520 and AR543_RS21515) or AR543_RS16675 or AR543_RS15055.
- H2O [cytosol] + ATP [cytosol] + Butyro-betaine [extracellular space] -> ADP [cytosol] + Phosphate [cytosol] + H+ [cytosol] + Butyro-betaine [cytosol]. Butyro-betaine ABC transport, encoded by AR543_RS08345 and AR543_RS08340.
- H2O [cytosol] + ATP [cytosol] + Gly-Cys [extracellular space] -> ADP [cytosol] + Phosphate [cytosol] + H+ [cytosol] + Gly-Cys [cytosol]. Gly-Cys ABC transporters (EC 3.A.1.5.-), encoded by (AR543_RS15350 and AR543_RS05005 and AR543_RS17920) or (AR543_RS17925 and AR543_RS04995 and AR543_RS15340 and AR543_RS06400) or (AR543_RS15355 and AR543_RS05000) or AR543_RS08185 or (AR543_RS04985 and AR543_RS14505 and AR543_RS17935 and AR543_RS06390 and AR543_RS11920 and AR543_RS15335).
- H+ [extracellular space] + XAN [extracellular space] <-> H+ [cytosol] + XAN [cytosol]. Xanthine ion-coupled transport (EC 2.A.40.-.-), encoded by AR543_RS01665 and AR543_RS07180.
- H2O [cytosol] + ATP [cytosol] + Gly-Gln [extracellular space] -> ADP [cytosol] + Phosphate [cytosol] + H+ [cytosol] + Gly-Gln [cytosol]. oligopeptide-transporting ATPase (EC 3.6.3.23, 3.A.1.5.-), encoded by (AR543_RS05005 and AR543_RS15350 and AR543_RS17920) or (AR543_RS17925 and AR543_RS04995 and AR543_RS15340 and AR543_RS06400) or (AR543_RS15355 and AR543_RS05000) or AR543_RS08185 or (AR543_RS04985 and AR543_RS14505 and AR543_RS17935 and AR543_RS06390 and AR543_RS11920 and AR543_RS15335).
- H2O [cytosol] + ATP [cytosol] + Vitamin B12r [extracellular space] -> ADP [cytosol] + Phosphate [cytosol] + H+ [cytosol] + Vitamin B12r [cytosol]. ATP phosphohydrolase (vitamin B12-importing) (EC 3.6.3.33), encoded by AR543_RS08735 and AR543_RS08730.
- H2O [cytosol] + ATP [cytosol] + Heme [extracellular space] -> ADP [cytosol] + Phosphate [cytosol] + Heme [cytosol] + H+ [cytosol]. Heme transport via ABC system, encoded by AR543_RS15055.
- H+ [extracellular space] + D-Alanine [extracellular space] <-> H+ [cytosol] + D-Alanine [cytosol]. D-alanine transport via proton symport (EC 2.A.3.1.-), encoded by AR543_RS02510 or AR543_RS02510.
- H2O [cytosol] + ATP [cytosol] + Thyminose [extracellular space] -> ADP [cytosol] + Phosphate [cytosol] + H+ [cytosol] + Thyminose [cytosol]. monosaccharide-transporting ATPase (EC 3.6.3.17), encoded by AR543_RS02280 and AR543_RS02285 and AR543_RS06515 and AR543_RS06510 and AR543_RS06505 and AR543_RS06520.
- Arsenate [cytosol] -> Arsenate [extracellular space]. Arsenate transporter, encoded by AR543_RS14790.
- Phosphate [cytosol] + H+ [cytosol] -> Phosphate [extracellular space] + H+ [extracellular space]. Inorganic phosphate transporter (EC 2.A.20.-.-), encoded by AR543_RS06215.
- Zn2+ [cytosol] + H+ [extracellular space] + K+ [extracellular space] <-> Zn2+ [extracellular space] + H+ [cytosol] + K+ [cytosol]. ZN2t4, encoded by AR543_RS14805 and AR543_RS15380.
- H2O [cytosol] + ATP [cytosol] + Gly-Tyr [extracellular space] -> ADP [cytosol] + Phosphate [cytosol] + H+ [cytosol] + Gly-Tyr [cytosol]. Gly-Try ABC transporters (EC 3.A.1.5.-), encoded by (AR543_RS05005 and AR543_RS15350 and AR543_RS17920) or (AR543_RS17925 and AR543_RS04995 and AR543_RS15340 and AR543_RS06400) or (AR543_RS15355 and AR543_RS05000) or AR543_RS08185 or (AR543_RS04985 and AR543_RS14505 and AR543_RS17935 and AR543_RS06390 and AR543_RS11920 and AR543_RS15335).
- H+ [cytosol] + Na+ [extracellular space] <-> H+ [extracellular space] + Na+ [cytosol]. Proton sodium antiport, encoded by AR543_RS19715 or (AR543_RS06115 and AR543_RS04935) or (AR543_RS06115 and AR543_RS04935).
- H+ [extracellular space] + BET [extracellular space] <-> H+ [cytosol] + BET [cytosol]. Glycine betaine transport via proton symport, reversible (EC 2.A.1.6.-), encoded by AR543_RS11795.
- Co2+ [cytosol] <-> Co2+ [extracellular space]. cobalt transport in/out via permease (no H+), encoded by AR543_RS06220 and AR543_RS09335 and AR543_RS04215.
- H2O [cytosol] + ATP [cytosol] + ARSENOBETAINE [extracellular space] -> ADP [cytosol] + Phosphate [cytosol] + H+ [cytosol] + ARSENOBETAINE [cytosol]. arsenobetaine transport in via ABC system, encoded by AR543_RS08345 and AR543_RS08340.
- H2O [cytosol] + ATP [cytosol] + L-Methionine S-oxide [extracellular space] -> ADP [cytosol] + Phosphate [cytosol] + H+ [cytosol] + L-Methionine S-oxide [cytosol]. L-methionine S-oxide transport via ABC system, encoded by AR543_RS06950 and AR543_RS20700 and AR543_RS20695 and AR543_RS06955.
- 2-Oxoglutarate [extracellular space] + H+ [extracellular space] <-> 2-Oxoglutarate [cytosol] + H+ [cytosol]. Transport of a-ketoglutarate, extracellular (EC 2.A.1.6.-), encoded by AR543_RS18300.
- H2O [cytosol] + ATP [cytosol] + Ala-Leu [extracellular space] -> ADP [cytosol] + Phosphate [cytosol] + H+ [cytosol] + Ala-Leu [cytosol]. oligopeptide-transporting ATPase (EC 3.6.3.23, 3.A.1.5.-), encoded by (AR543_RS15350 and AR543_RS05005 and AR543_RS17920) or (AR543_RS17925 and AR543_RS04995 and AR543_RS15340 and AR543_RS06400) or (AR543_RS15355 and AR543_RS05000) or AR543_RS08185 or (AR543_RS04985 and AR543_RS14505 and AR543_RS17935 and AR543_RS06390 and AR543_RS11920 and AR543_RS15335).
- H2O [cytosol] + ATP [cytosol] + Nitrate [extracellular space] -> ADP [cytosol] + Phosphate [cytosol] + H+ [cytosol] + Nitrate [cytosol]. nitrate-transporting ATPase (EC 3.6.3.26, 7.3.2.e), encoded by AR543_RS13135.
- H+ [extracellular space] + Nitrate [extracellular space] <-> H+ [cytosol] + Nitrate [cytosol]. nitrate transport in via proton symport, encoded by AR543_RS14615 and AR543_RS07875.
- H+ [extracellular space] + K+ [extracellular space] + Cd2+ [cytosol] <-> H+ [cytosol] + K+ [cytosol] + Cd2+ [extracellular space]. cadminum transport out via antiport, encoded by AR543_RS14805 and AR543_RS15380.
- H2O [cytosol] + ATP [cytosol] + L-Cysteate [extracellular space] -> ADP [cytosol] + Phosphate [cytosol] + H+ [cytosol] + L-Cysteate [cytosol]. cysteate transport via ABC system, encoded by AR543_RS13145 and AR543_RS13140.
- D-Glucose [extracellular space] + H+ [cytosol] + D-Mannose [cytosol] <-> D-Glucose [cytosol] + H+ [extracellular space] + D-Mannose [extracellular space]. glucose/mannose:H+ permease, encoded by AR543_RS10550.
- H2O [cytosol] + ATP [cytosol] + gly-asp-L [extracellular space] -> ADP [cytosol] + Phosphate [cytosol] + H+ [cytosol] + gly-asp-L [cytosol]. oligopeptide-transporting ATPase (EC 3.6.3.23), encoded by (AR543_RS15350 and AR543_RS05005 and AR543_RS17920) or (AR543_RS17925 and AR543_RS04995 and AR543_RS15340 and AR543_RS06400) or (AR543_RS15355 and AR543_RS05000) or AR543_RS08185 or (AR543_RS04985 and AR543_RS14505 and AR543_RS17935 and AR543_RS06390 and AR543_RS11920 and AR543_RS15335).
- H2O [cytosol] + ATP [cytosol] + MOPS [extracellular space] -> ADP [cytosol] + Phosphate [cytosol] + H+ [cytosol] + MOPS [cytosol]. MOPS transport via ABC system, encoded by AR543_RS13145 and AR543_RS13140.
- H+ [extracellular space] + HYXN [extracellular space] <-> H+ [cytosol] + HYXN [cytosol]. Hypoxanthine ion-coupled transport, encoded by AR543_RS15505 and AR543_RS05725.
- H2O [cytosol] + ATP [cytosol] + gly-pro-L [extracellular space] -> ADP [cytosol] + Phosphate [cytosol] + H+ [cytosol] + gly-pro-L [cytosol]. Dipeptide transport via ABC system (gly-pro-L) (EC 3.A.1.5.-), encoded by (AR543_RS05005 and AR543_RS15350 and AR543_RS17920) or (AR543_RS17925 and AR543_RS04995 and AR543_RS15340 and AR543_RS06400) or (AR543_RS15355 and AR543_RS05000) or AR543_RS08185 or (AR543_RS04985 and AR543_RS14505 and AR543_RS17935 and AR543_RS06390 and AR543_RS11920 and AR543_RS15335).
- Sulfate [extracellular space] + H+ [extracellular space] <-> Sulfate [cytosol] + H+ [cytosol]. sulfate transport in via proton symport (EC 2.A.53.-.-), encoded by AR543_RS00170.
- H2O [cytosol] + ATP [cytosol] + D-Ribose [cytosol] -> ADP [cytosol] + Phosphate [cytosol] + H+ [cytosol] + D-Ribose [extracellular space]. D-ribose transport out via ABC system (EC 3.A.1.2.-), encoded by AR543_RS02280 and AR543_RS02285 and AR543_RS06515 and AR543_RS06510 and AR543_RS06505 and AR543_RS06520.
- H2O [cytosol] + ATP [cytosol] + Gly-Leu [extracellular space] -> ADP [cytosol] + Phosphate [cytosol] + H+ [cytosol] + Gly-Leu [cytosol]. Gly-Leu ABC transporters (EC 3.A.1.5.-), encoded by (AR543_RS15350 and AR543_RS05005 and AR543_RS17920) or (AR543_RS17925 and AR543_RS04995 and AR543_RS15340 and AR543_RS06400) or (AR543_RS15355 and AR543_RS05000) or AR543_RS08185 or (AR543_RS04985 and AR543_RS14505 and AR543_RS17935 and AR543_RS06390 and AR543_RS11920 and AR543_RS15335).
- H2O [cytosol] + ATP [cytosol] + Mn2+ [extracellular space] -> ADP [cytosol] + Phosphate [cytosol] + Mn2+ [cytosol] + H+ [cytosol]. ABC-type manganese permease complex (EC 3.6.3.35, 3.A.1.15.-, 7.2.2.c), encoded by AR543_RS20750 and AR543_RS20745 and AR543_RS20740 and AR543_RS20735.
- O2 [extracellular space] <-> O2 [cytosol]. O2 transport via diffusion, no gene assigned.
- H2O [cytosol] + ATP [cytosol] + Vitamin B12 [extracellular space] -> ADP [cytosol] + Phosphate [cytosol] + H+ [cytosol] + Vitamin B12 [cytosol]. Vitamin ABC transport, encoded by AR543_RS08735 and AR543_RS08730.
- H2O [cytosol] + ATP [cytosol] + gly-glu-L [extracellular space] -> ADP [cytosol] + Phosphate [cytosol] + H+ [cytosol] + gly-glu-L [cytosol]. Dipeptide transport via ABC system (gly-glu), encoded by (AR543_RS05005 and AR543_RS15350 and AR543_RS17920) or (AR543_RS17925 and AR543_RS04995 and AR543_RS15340 and AR543_RS06400) or (AR543_RS15355 and AR543_RS05000) or AR543_RS08185 or (AR543_RS04985 and AR543_RS14505 and AR543_RS17935 and AR543_RS06390 and AR543_RS11920 and AR543_RS15335).
- H+ [extracellular space] + L-Valine [extracellular space] <-> H+ [cytosol] + L-Valine [cytosol]. L-valine transport in via proton symport, encoded by AR543_RS14870.
- H2O [cytosol] + ATP [cytosol] + Ala-Gln [extracellular space] -> ADP [cytosol] + Phosphate [cytosol] + H+ [cytosol] + Ala-Gln [cytosol]. oligopeptide-transporting ATPase (EC 3.6.3.23, 3.A.1.5.-), encoded by (AR543_RS15350 and AR543_RS05005 and AR543_RS17920) or (AR543_RS17925 and AR543_RS04995 and AR543_RS15340 and AR543_RS06400) or (AR543_RS15355 and AR543_RS05000) or AR543_RS08185 or (AR543_RS04985 and AR543_RS14505 and AR543_RS17935 and AR543_RS06390 and AR543_RS11920 and AR543_RS15335).
- H+ [extracellular space] + Uracil [extracellular space] <-> H+ [cytosol] + Uracil [cytosol]. Uracil permease (EC 2.A.40.-.-), encoded by AR543_RS19710.
- H2O [cytosol] + ATP [cytosol] + met-L-ala-L [extracellular space] -> ADP [cytosol] + Phosphate [cytosol] + H+ [cytosol] + met-L-ala-L [cytosol]. Dipeptide transport via ABC system (met-ala) (EC 3.A.1.5.-), encoded by (AR543_RS15350 and AR543_RS05005 and AR543_RS17920) or (AR543_RS17925 and AR543_RS04995 and AR543_RS15340 and AR543_RS06400) or (AR543_RS15355 and AR543_RS05000) or AR543_RS08185 or (AR543_RS04985 and AR543_RS14505 and AR543_RS17935 and AR543_RS06390 and AR543_RS11920 and AR543_RS15335).
- H2O [cytosol] + ATP [cytosol] + gly-asn-L [extracellular space] -> ADP [cytosol] + Phosphate [cytosol] + H+ [cytosol] + gly-asn-L [cytosol]. Dipeptide transport via ABC system (gly-asn) (EC 3.A.1.5.-), encoded by (AR543_RS05005 and AR543_RS15350 and AR543_RS17920) or (AR543_RS17925 and AR543_RS04995 and AR543_RS15340 and AR543_RS06400) or (AR543_RS15355 and AR543_RS05000) or AR543_RS08185 or (AR543_RS04985 and AR543_RS14505 and AR543_RS17935 and AR543_RS06390 and AR543_RS11920 and AR543_RS15335).
- H2O [cytosol] + ATP [cytosol] + Ala-His [extracellular space] -> ADP [cytosol] + Phosphate [cytosol] + H+ [cytosol] + Ala-His [cytosol]. oligopeptide-transporting ATPase (EC 3.6.3.23, 3.A.1.5.-), encoded by (AR543_RS05005 and AR543_RS15350 and AR543_RS17920) or (AR543_RS17925 and AR543_RS04995 and AR543_RS15340 and AR543_RS06400) or (AR543_RS15355 and AR543_RS05000) or AR543_RS08185 or (AR543_RS04985 and AR543_RS14505 and AR543_RS17935 and AR543_RS06390 and AR543_RS11920 and AR543_RS15335).
- H+ [extracellular space] + L-Malate [extracellular space] <-> H+ [cytosol] + L-Malate [cytosol]. Maltose permease MAL31 (EC 2.A.56.-.-), encoded by AR543_RS19165.
- H+ [extracellular space] + L-Inositol [extracellular space] <-> H+ [cytosol] + L-Inositol [cytosol]. Myo-inositol transporter 1, encoded by AR543_RS11805.
- CO2 [extracellular space] <-> CO2 [cytosol]. CO2 transporter via diffusion, no gene assigned.
- 4-Hydroxy-benzylalcohol [cytosol] -> 4-Hydroxy-benzylalcohol [extracellular space]. transport of 4-hydroxybenzyl alcohol [extraorganism-cytosol](passive), no gene assigned.
- Cl- [extracellular space] -> Cl- [cytosol]. chlorideion transport out via diffusion, no gene assigned.
- H2O [cytosol] + ATP [cytosol] + Cu2+ [extracellular space] -> ADP [cytosol] + Phosphate [cytosol] + Cu2+ [cytosol] + H+ [cytosol]. Copper transport via ABC system, encoded by AR543_RS14760 and AR543_RS04570.
- H2O [cytosol] + ATP [cytosol] + Cu2+ [cytosol] -> ADP [cytosol] + Phosphate [cytosol] + Cu2+ [extracellular space] + H+ [cytosol]. Copper-transporting ATPase (EC 3.6.3.-, 3.6.3.4, 3.A.3.-.-), encoded by AR543_RS14760 and AR543_RS04570.
- H2O [cytosol] + ATP [cytosol] + Mg [extracellular space] -> ADP [cytosol] + Phosphate [cytosol] + H+ [cytosol] + Mg [cytosol]. Mg2+-importing ATPase (EC 3.6.3.2, 7.2.2.m), no gene assigned.
- Mg [cytosol] <-> Mg [extracellular space]. magnesium transport in/out via permease (no H+) (EC 1.A.35.-.-), encoded by AR543_RS06220 and AR543_RS09335 and AR543_RS04215.
- L-Proline [cytosol] <-> L-Proline [extracellular space]. EX_pro_L_e, encoded by AR543_RS13300 and AR543_RS07115 and AR543_RS00710 and AR543_RS05250.
- H+ [extracellular space] + L-Proline [extracellular space] <-> H+ [cytosol] + L-Proline [cytosol]. L-proline transport in via proton symport, encoded by AR543_RS13300 and AR543_RS07115 and AR543_RS00710 and AR543_RS05250.

Genes: AR543_RS19165, AR543_RS06950, AR543_RS20700, AR543_RS20695, AR543_RS06955, AR543_RS14760, AR543_RS04570, AR543_RS02510, AR543_RS11795, AR543_RS15350, AR543_RS05005, AR543_RS17920, AR543_RS17925, AR543_RS04995, AR543_RS15340, AR543_RS06400, AR543_RS15355, AR543_RS05000, AR543_RS08185, AR543_RS04985, AR543_RS14505, AR543_RS17935, AR543_RS06390, AR543_RS11920, AR543_RS15335, AR543_RS06215, AR543_RS00245, AR543_RS17570, AR543_RS00405, AR543_RS19430, AR543_RS12785, AR543_RS09990, AR543_RS02325, AR543_RS19425, AR543_RS15400, AR543_RS05555, AR543_RS05550, AR543_RS05545, AR543_RS14870, AR543_RS04795, AR543_RS04790, AR543_RS10430, AR543_RS13145, AR543_RS13140, AR543_RS21410, AR543_RS21400, AR543_RS21395, AR543_RS21405, AR543_RS20535, AR543_RS22370, AR543_RS21520, AR543_RS21515, AR543_RS16675, AR543_RS15055, AR543_RS08345, AR543_RS08340, AR543_RS01665, AR543_RS07180, AR543_RS08735, AR543_RS08730, AR543_RS02280, AR543_RS02285, AR543_RS06515, AR543_RS06510, AR543_RS06505, AR543_RS06520, AR543_RS14790, AR543_RS14805, AR543_RS15380, AR543_RS13300, AR543_RS07115, AR543_RS00710, AR543_RS05250, AR543_RS19715, AR543_RS06115, AR543_RS04935, AR543_RS06220, AR543_RS09335, AR543_RS04215, AR543_RS18300, AR543_RS13135, AR543_RS10550, AR543_RS14615, AR543_RS07875, AR543_RS15505, AR543_RS05725, AR543_RS00170, AR543_RS20750, AR543_RS20745, AR543_RS20740, AR543_RS20735, AR543_RS19710, AR543_RS11805